Lactobacillus reuteri DSM 20016 (Tjmoutinho/Lactobacillus): Geraniol degradation
Organism: Limosilactobacillus reuteri subsp. reuteri JCM 1112 = DSM 20016
4 reactions and 2 genes.
The model file names no subsystems; reactions are grouped by the subsystem or pathway that their identifiers have in BiGG, VMH, KEGG or MetaCyc, so a group may be only a fragment of its pathway.

reaction | equation | compartment | EC | gene rule | PMID
rxn07875 | H2O + NAD + Geranial <=> NADH + 2 H+ + Geranic acid | cytosol | 1.2.1.-, 1.2.1.86 | 557436_._17_._peg_._690 | -
rxn07876 | H2O + NAD + (R)-(+)-Citronellal <=> NADH + 2 H+ + Citronellate | cytosol | 1.2.1.- | 557436_._17_._peg_._690 | -
rxn07885 | H2O + NAD + (S)-(-)-Citronellal <=> NADH + 2 H+ + Citronellate | cytosol | 1.2.1.- | 557436_._17_._peg_._690 | -
3-hydroxy-5-methylhex-4-enoyl-CoA:NAD+ oxidoreductase | NAD + 3-Hydroxy-5-methylhex-4-enoyl-CoA <=> NADH + H+ + 5-Methyl-3-oxo-4-hexenoyl-CoA | cytosol | 1.1.1.35 | 557436_._17_._peg_._277 | -

Genes: 557436_._17_._peg_._690, 557436_._17_._peg_._277